rbc (TOP)_flat (matthiaskoenig/sbmlutils): Pentose and Glucuronate Interconversions
Organism: an organism or community that the file does not name
7 reactions and 3 genes.

reaction | equation | compartment | EC | gene rule | PMID
UDPGNP | H2O + UDP-D-glucuronate -> D-Glucuronate + H+ + UDP | cytosol | - | - | -
Gulonate dehydrogenase | D-Glucuronate + H+ + NADPH <-> L-gulonate + NADP+ | cytosol | - | - | -
GULN3D | L-gulonate + NAD+ <-> 3-Dehydro-L-gulonate + H+ + NADH | cytosol | - | Cryl1 | -
DGULND | 3-Dehydro-L-gulonate + H+ <-> CO2 + L-Xylulose | cytosol | - | - | -
XYLUR | H+ + NADPH + L-Xylulose <-> NADP+ + Xylitol C5H12O5 | cytosol | - | Dcxr_AT1 | -
Xylitol dehydrogenase  D xyulose forming | NAD+ + Xylitol C5H12O5 <-> H+ + NADH + D-Xylulose | cytosol | - | - | -
Xylulokinase | ATP + D-Xylulose -> ADP + H+ + D-Xylulose 5-phosphate | cytosol | - | Xylb_AT1 | -